One subsystem of Lactobacillus delbrueckii subsp. delbrueckii strain TUA4408L (Tjmoutinho/Lactobacillus), a genome-scale metabolic model of Lactobacillus delbrueckii subsp. delbrueckii: 14 reactions and 9 genes.
The model file names no subsystems; reactions are grouped by the subsystem or pathway that their identifiers have in BiGG, VMH, KEGG or MetaCyc, so a group may be only a fragment of its pathway.

1. ATP:L-glutamate 5-phosphotransferase, EC 2.7.2.11
   ATP + L-Glutamate <=> ADP + L-Glutamyl 5-phosphate  (cytosol)
   Genes: 83684_._7_._peg_._1841

2. L-glutamate-5-semialdehyde:NADP+ 5-oxidoreductase (phosphorylating), EC 1.2.1.41
   NADPH + H+ + L-Glutamyl 5-phosphate => NADP + Phosphate + L-Glutamate5-semialdehyde  (cytosol)
   Genes: 83684_._7_._peg_._1840

3. L-glutamate 5-semialdehyde dehydratase (spontaneous)
   L-Glutamate5-semialdehyde => H2O + H+ + 1-Pyrroline-5-carboxylate  (cytosol)

4. L-Proline:NADP+ 5-oxidoreductase, EC 1.5.1.2
   NADP + L-Proline <=> NADPH + 2 H+ + 1-Pyrroline-5-carboxylate  (cytosol)
   Genes: 83684_._7_._peg_._1839

5. L-Proline:NAD+ 5-oxidoreductase, EC 1.5.1.2
   NAD + L-Proline <=> NADH + 2 H+ + 1-Pyrroline-5-carboxylate  (cytosol)
   Genes: 83684_._7_._peg_._1839

6. L-Ornithine:2-oxo-acid aminotransferase, EC 2.6.1.13
   L-Glutamate + L-Glutamate5-semialdehyde => 2-Oxoglutarate + Ornithine  (cytosol)

7. L-ornithine carboxy-lyase (putrescine-forming), EC 4.1.1.17
   Ornithine + H+ => CO2 + Putrescine  (cytosol)
   Genes: 83684_._7_._peg_._1581 or 83684_._7_._peg_._181

8. Carbamoyl-phosphate:L-ornithine carbamoyltransferase, EC 2.1.3.3
   Ornithine + Carbamoylphosphate => Phosphate + H+ + Citrulline  (cytosol)
   Genes: 83684_._7_._peg_._716

9. Creatinine iminohydrolase, EC 3.5.4.1, 3.5.4.21
   H2O + H+ + Creatinine <=> NH3 + N-Methylhydantoin  (cytosol)
   Genes: 83684_._7_._peg_._993

10. gamma-glutamyl-gamma aminobutyric acid dehydrogenase, EC 1.2.1.-
   H2O + NADP + gamma-glutamyl-gamma-butyraldehyde => NADPH + 2 H+ + gamma-Glutamyl-GABA  (cytosol)
   Genes: 83684_._7_._peg_._253

11. L-Arginine iminohydrolase, EC 3.5.3.6
   H2O + L-Arginine => NH3 + Citrulline  (cytosol)
   Genes: 83684_._7_._peg_._714 or 83684_._7_._peg_._714

12. 4-aminobutanal:NAD+ 1-oxidoreductase, EC 1.2.1.-, 1.2.1.19, 1.2.1.3
   H2O + NAD + 4-Aminobutanal => NADH + 2 H+ + GABA  (cytosol)
   Genes: 83684_._7_._peg_._253

13. rxn05126, EC 1.2.1.-
   H2O + NAD + gamma-glutamyl-gamma-butyraldehyde => NADH + 2 H+ + gamma-Glutamyl-GABA  (cytosol)
   Genes: 83684_._7_._peg_._253

14. N2-succinyl-L-arginine iminohydrolase (decarboxylating), EC 2.6.1.69, 3.5.3.23
   2 H2O + 2 H+ + N2-Succinyl-L-arginine => CO2 + 2 NH3 + N2-Succinyl-L-ornithine  (cytosol)
   Genes: 83684_._7_._peg_._714

Genes: 83684_._7_._peg_._1841, 83684_._7_._peg_._993, 83684_._7_._peg_._1581, 83684_._7_._peg_._181, 83684_._7_._peg_._253, 83684_._7_._peg_._714, 83684_._7_._peg_._1839, 83684_._7_._peg_._1840, 83684_._7_._peg_._716

Subsystem: Arginine and proline metabolism